# Biosynthesis of cofactors - Pseudobdellovibrio exovorus
KEGG pathway bex01240
Organism: Pseudobdellovibrio exovorus (Prokaryotes > Bacteria > Bdellovibrionota > Pseudobdellovibrio)
Genes are placed on KEGG's reference pathway by orthology. The organism may not use every step.
Only part of this genome's gene assignments is listed here.
Class: Pathway map

Pyrimidine ribonucleotide biosynthesis, UMP => UDP/UTP,CDP/CTP (module M00052, complete in this genome):
1. UMP <=> UDP. ATP + UMP <=> ADP + UDP (R00158, EC 2.7.4.22). Catalysed by uridylate kinase: A11Q_134.
2. UDP <=> UTP. ATP + UDP <=> ADP + UTP (R00156, EC 2.7.4.6). Catalysed by nucleoside-diphosphate kinase: A11Q_2513.
3. UTP => CTP. ATP + UTP + Ammonia <=> ADP + Orthophosphate + CTP (R00571, EC 6.3.4.2). Catalysed by CTP synthase: A11Q_722. Alternatively: ATP + UTP + L-Glutamine + H2O <=> ADP + Orthophosphate + CTP + L-Glutamate (R00573, EC 6.3.4.2). Catalysed by CTP synthase: A11Q_722.
4. CTP <=> CDP. ATP + CDP <=> ADP + CTP (R00570, EC 2.7.4.6). Catalysed by nucleoside-diphosphate kinase: A11Q_2513.

NAD biosynthesis, aspartate => quinolinate => NAD (module M00115, complete in this genome):
1. L-Aspartate => Iminoaspartate. L-Aspartate + Oxygen <=> Iminoaspartate + Hydrogen peroxide (R00481, EC 1.4.3.16). Catalysed by L-aspartate oxidase: A11Q_1978.
2. Iminoaspartate => Quinolinate. Quinolinate + 2 H2O + Orthophosphate <=> Iminoaspartate + Glycerone phosphate (R04292, EC 2.5.1.72). Catalysed by quinolinate synthase: A11Q_198.
3. Quinolinate => Nicotinate D-ribonucleotide. Nicotinate D-ribonucleotide + Diphosphate + CO2 <=> Quinolinate + 5-Phospho-alpha-D-ribose 1-diphosphate (R03348, EC 2.4.2.19). Catalysed by nicotinate-nucleotide pyrophosphorylase (carboxylating): A11Q_1827.
4. Nicotinate D-ribonucleotide => Deamino-NAD+. ATP + Nicotinate D-ribonucleotide <=> Diphosphate + Deamino-NAD+ (R03005, EC 2.7.7.18). Catalysed by nicotinate-nucleotide adenylyltransferase: A11Q_2530.
5. Deamino-NAD+ => NAD+. ATP + Deamino-NAD+ + L-Glutamine + H2O <=> AMP + Diphosphate + NAD+ + L-Glutamate (R00257, EC 6.3.5.1). Catalysed by NAD+ synthase (glutamine-hydrolysing): A11Q_2522.

Coenzyme A biosynthesis, pantothenate => CoA (module M00120, complete in this genome):
1. Pantothenate => D-4'-Phosphopantothenate. ATP + Pantothenate <=> ADP + D-4'-Phosphopantothenate (R03018, EC 2.7.1.33). Catalysed by type III pantothenate kinase: A11Q_2264.
2. D-4'-Phosphopantothenate => (R)-4'-Phosphopantothenoyl-L-cysteine. CTP + D-4'-Phosphopantothenate + L-Cysteine <=> CMP + Diphosphate + (R)-4'-Phosphopantothenoyl-L-cysteine (R04231, EC 6.3.2.5). Catalysed by phosphopantothenoylcysteine decarboxylase / phosphopantothenate---cysteine ligase: A11Q_2263.
3. (R)-4'-Phosphopantothenoyl-L-cysteine => Pantetheine 4'-phosphate. (R)-4'-Phosphopantothenoyl-L-cysteine <=> Pantetheine 4'-phosphate + CO2 (R03269, EC 4.1.1.36). Catalysed by phosphopantothenoylcysteine decarboxylase / phosphopantothenate---cysteine ligase: A11Q_2263.
4. Pantetheine 4'-phosphate => Dephospho-CoA. ATP + Pantetheine 4'-phosphate <=> Diphosphate + Dephospho-CoA (R03035, EC 2.7.7.3). Catalysed by pantetheine-phosphate adenylyltransferase: A11Q_2075.
5. Dephospho-CoA => CoA. ATP + Dephospho-CoA <=> ADP + CoA (R00130, EC 2.7.1.24). Catalysed by dephospho-CoA kinase: A11Q_1997.

Adenine ribonucleotide biosynthesis, IMP => ADP,ATP (module M00049, complete in this genome):
1. IMP => N6-(1,2-Dicarboxyethyl)-AMP. GTP + IMP + L-Aspartate <=> GDP + Orthophosphate + N6-(1,2-Dicarboxyethyl)-AMP (R01135, EC 6.3.4.4). Catalysed by adenylosuccinate synthase: A11Q_1711.
2. N6-(1,2-Dicarboxyethyl)-AMP => AMP. N6-(1,2-Dicarboxyethyl)-AMP <=> Fumarate + AMP (R01083, EC 4.3.2.2). Catalysed by adenylosuccinate lyase: A11Q_1356.
3. AMP => ADP. ATP + AMP <=> 2 ADP (R00127, EC 2.7.4.3). Catalysed by adenylate kinase: A11Q_1891.
4. ADP => ATP. ATP + NDP <=> ADP + Nucleoside triphosphate (R00331, EC 2.7.4.6). Catalysed by nucleoside-diphosphate kinase: A11Q_2513.

Lipoic acid biosynthesis, plants and bacteria, octanoyl-ACP => dihydrolipoyl-E2/H (module M00881, complete in this genome):
1. Octanoyl-[acp] => [Lipoyl-carrier protein E2]-N6-octanoyl-L-lysine. Octanoyl-[acp] + Lipoyl-carrier protein E2 <=> [Lipoyl-carrier protein E2]-N6-octanoyl-L-lysine + Acyl-carrier protein (R12427, EC 2.3.1.181). Catalysed by lipoyl(octanoyl) transferase: A11Q_1292, A11Q_695.
2. [Lipoyl-carrier protein E2]-N6-octanoyl-L-lysine => Enzyme N6-(dihydrolipoyl)lysine. [Lipoyl-carrier protein E2]-N6-octanoyl-L-lysine + [Fe-S] cluster scaffold protein carrying a [4Fe-4S]2+ cluster + 2 S-Adenosyl-L-methionine + 2 Reduced [2Fe-2S] ferredoxin + 8 H+ <=> Enzyme N6-(dihydrolipoyl)lysine + [Fe-S] cluster scaffold protein + 2 Hydrogen sulfide + 4 Fe2+ + 2 L-Methionine + 2 5'-Deoxyadenosine + 2 Oxidized [2Fe-2S] ferredoxin (R12423, EC 2.8.1.8). Catalysed by lipoyl synthase: A11Q_698.
3. From the substrate of step 1: Octanoyl-[acp] => [Glycine cleavage system H]-N6-octanoyl-L-lysine. Octanoyl-[acp] + Glycine cleavage system H <=> [Glycine cleavage system H]-N6-octanoyl-L-lysine + Acyl-carrier protein (R12428, EC 2.3.1.181). Catalysed by lipoyl(octanoyl) transferase: A11Q_1292, A11Q_695.
4. [Glycine cleavage system H]-N6-octanoyl-L-lysine => Dihydrolipoylprotein. [Glycine cleavage system H]-N6-octanoyl-L-lysine + [Fe-S] cluster scaffold protein carrying a [4Fe-4S]2+ cluster + 2 S-Adenosyl-L-methionine + 2 Reduced [2Fe-2S] ferredoxin + 8 H+ <=> Dihydrolipoylprotein + [Fe-S] cluster scaffold protein + 2 Hydrogen sulfide + 4 Fe2+ + 2 L-Methionine + 2 5'-Deoxyadenosine + 2 Oxidized [2Fe-2S] ferredoxin (R12424, EC 2.8.1.8). Catalysed by lipoyl synthase: A11Q_698.

Heme biosynthesis, plants and bacteria, glutamate => heme (module M00121, partly present):
1. L-Glutamate => L-Glutamyl-tRNA(Glu). tRNA(Glu) + L-Glutamate + ATP <=> L-Glutamyl-tRNA(Glu) + Diphosphate + AMP (R05578, EC 6.1.1.17). Catalysed by glutamyl-tRNA synthetase: A11Q_1030.
2. L-Glutamyl-tRNA(Glu) => (S)-4-Amino-5-oxopentanoate. L-Glutamyl-tRNA(Glu) + NADPH + H+ <=> (S)-4-Amino-5-oxopentanoate + tRNA(Glu) + NADP+ (R04109, EC 1.2.1.70). Catalysed by glutamyl-tRNA reductase: A11Q_1677.
3. (S)-4-Amino-5-oxopentanoate => 5-Aminolevulinate. 5-Aminolevulinate <=> (S)-4-Amino-5-oxopentanoate (R02272, EC 5.4.3.8). Catalysed by glutamate-1-semialdehyde 2,1-aminomutase: A11Q_1675.
4. 5-Aminolevulinate => Porphobilinogen. 2 5-Aminolevulinate <=> Porphobilinogen + 2 H2O (R00036, EC 4.2.1.24). Catalysed by porphobilinogen synthase: A11Q_1678.
5. Porphobilinogen => Hydroxymethylbilane. 4 Porphobilinogen + H2O <=> Hydroxymethylbilane + 4 Ammonia (R00084, EC 2.5.1.61). Catalysed by hydroxymethylbilane synthase: A11Q_1676.
6. Hydroxymethylbilane => Uroporphyrinogen III. Reaction R03165.
7. Uroporphyrinogen III => Coproporphyrinogen III. Uroporphyrinogen III <=> Coproporphyrinogen III + 4 CO2 (R03197, EC 4.1.1.37). Catalysed by uroporphyrinogen decarboxylase: A11Q_1672.
8. Coproporphyrinogen III => Protoporphyrinogen IX. Coproporphyrinogen III + 2 S-Adenosyl-L-methionine <=> Protoporphyrinogen IX + 2 CO2 + 2 L-Methionine + 2 5'-Deoxyadenosine (R06895, EC 1.3.98.3). Catalysed by oxygen-independent coproporphyrinogen III oxidase: A11Q_1671.
9. Protoporphyrinogen IX => Protoporphyrin. Protoporphyrinogen IX + 3 Oxygen <=> Protoporphyrin + 3 Hydrogen peroxide (R03222, EC 1.3.3.4). Catalysed by protoporphyrinogen/coproporphyrinogen III oxidase: A11Q_1670.
10. Protoporphyrin => Heme. Protoporphyrin + Fe2+ <=> Heme + 2 H+ (R00310, EC 4.98.1.1). Catalysed by protoporphyrin/coproporphyrin ferrochelatase: A11Q_1669.

Menaquinone biosynthesis, chorismate (+ polyprenyl-PP) => menaquinol (module M00116, partly present):
1. Chorismate <=> Isochorismate (R01717, EC 5.4.4.2). Catalysed by menaquinone-specific isochorismate synthase: A11Q_483.
2. Isochorismate => 2-Succinyl-5-enolpyruvyl-6-hydroxy-3-cyclohexene-1-carboxylate. Isochorismate + 2-Oxoglutarate <=> 2-Succinyl-5-enolpyruvyl-6-hydroxy-3-cyclohexene-1-carboxylate + CO2 (R08165, EC 2.2.1.9). Catalysed by 2-succinyl-5-enolpyruvyl-6-hydroxy-3-cyclohexene-1-carboxylate synthase: A11Q_484.
3. 2-Succinyl-5-enolpyruvyl-6-hydroxy-3-cyclohexene-1-carboxylate => (1R,6R)-6-Hydroxy-2-succinylcyclohexa-2,4-diene-1-carboxylate. 2-Succinyl-5-enolpyruvyl-6-hydroxy-3-cyclohexene-1-carboxylate <=> (1R,6R)-6-Hydroxy-2-succinylcyclohexa-2,4-diene-1-carboxylate + Pyruvate (R08166, EC 4.2.99.20). Catalysed by 2-succinyl-6-hydroxy-2,4-cyclohexadiene-1-carboxylate synthase: A11Q_485.
4. (1R,6R)-6-Hydroxy-2-succinylcyclohexa-2,4-diene-1-carboxylate => 2-Succinylbenzoate. 2-Succinylbenzoate + H2O <=> (1R,6R)-6-Hydroxy-2-succinylcyclohexa-2,4-diene-1-carboxylate (R04031, EC 4.2.1.113). Catalysed by o-succinylbenzoate synthase: A11Q_580.
5. 2-Succinylbenzoate => 2-Succinylbenzoyl-CoA. ATP + 2-Succinylbenzoate + CoA <=> AMP + Diphosphate + 2-Succinylbenzoyl-CoA (R04030, EC 6.2.1.26). Catalysed by o-succinylbenzoate---CoA ligase: A11Q_581.
6. 2-Succinylbenzoyl-CoA => 1,4-Dihydroxy-2-naphthoyl-CoA. 2-Succinylbenzoyl-CoA <=> 1,4-Dihydroxy-2-naphthoyl-CoA + H2O (R07263, EC 4.1.3.36). Catalysed by naphthoate synthase: A11Q_854.
7. 1,4-Dihydroxy-2-naphthoyl-CoA => 1,4-Dihydroxy-2-naphthoate. Reaction R07262.
8. 1,4-Dihydroxy-2-naphthoate + all-trans-Polyprenyl diphosphate => Demethylmenaquinol. Reaction R10757.
9. Demethylmenaquinol => Menaquinol. Demethylmenaquinol + S-Adenosyl-L-methionine <=> Menaquinol + S-Adenosyl-L-homocysteine (R09736, EC 2.1.1.163). Catalysed by demethylmenaquinone methyltransferase / 2-methoxy-6-polyprenyl-1,4-benzoquinol methylase: A11Q_481.

Heme biosynthesis, bacteria, glutamyl-tRNA => coproporphyrin III => heme (module M00926, partly present):
1. L-Glutamyl-tRNA(Glu) => (S)-4-Amino-5-oxopentanoate. Reaction R04109 (A11Q_1677), as in step 2 of module M00121.
2. (S)-4-Amino-5-oxopentanoate => 5-Aminolevulinate. Reaction R02272 (A11Q_1675), as in step 3 of module M00121.
3. 5-Aminolevulinate => Porphobilinogen. Reaction R00036 (A11Q_1678), as in step 4 of module M00121.
4. Porphobilinogen => Hydroxymethylbilane. Reaction R00084 (A11Q_1676), as in step 5 of module M00121.
5. Hydroxymethylbilane => Uroporphyrinogen III. Reaction R03165.
6. Uroporphyrinogen III => Coproporphyrinogen III. Reaction R03197 (A11Q_1672), as in step 7 of module M00121.
7. Coproporphyrinogen III => Coproporphyrin III. Coproporphyrinogen III + 3 Oxygen <=> Coproporphyrin III + 3 Hydrogen peroxide (R04178, EC 1.3.3.15). Catalysed by protoporphyrinogen/coproporphyrinogen III oxidase: A11Q_1670.
8. Coproporphyrin III => Fe-coproporphyrin III. Fe-coproporphyrin III + 2 H+ <=> Coproporphyrin III + Fe2+ (R11329, EC 4.99.1.9). Catalysed by protoporphyrin/coproporphyrin ferrochelatase: A11Q_1669.
9. Fe-coproporphyrin III => Heme. Reaction R11522.

De novo pyrimidine biosynthesis, glutamine (+ PRPP) => UMP (module M00051, partly present):
1. L-Glutamine => Carbamoyl phosphate. 2 ATP + L-Glutamine + HCO3- + H2O <=> 2 ADP + Orthophosphate + L-Glutamate + Carbamoyl phosphate (R00575, EC 6.3.5.5). Catalysed by carbamoyl-phosphate synthase large subunit: A11Q_748; carbamoyl-phosphate synthase small subunit: A11Q_746.
2. Carbamoyl phosphate => N-Carbamoyl-L-aspartate. Carbamoyl phosphate + L-Aspartate <=> Orthophosphate + N-Carbamoyl-L-aspartate (R01397, EC 2.1.3.2). Catalysed by aspartate carbamoyltransferase catalytic subunit: A11Q_745.
3. N-Carbamoyl-L-aspartate => (S)-Dihydroorotate. (S)-Dihydroorotate + H2O <=> N-Carbamoyl-L-aspartate (R01993, EC 3.5.2.3). Catalysed by dihydroorotase: A11Q_1787.
4. (S)-Dihydroorotate => Orotate. (S)-Dihydroorotate + Quinone <=> Orotate + Hydroquinone (R01868, EC 1.3.5.2). Catalysed by dihydroorotate dehydrogenase: A11Q_674.
5. Orotate + 5-Phospho-alpha-D-ribose 1-diphosphate => Orotidine 5'-phosphate. Orotidine 5'-phosphate + Diphosphate <=> Orotate + 5-Phospho-alpha-D-ribose 1-diphosphate (R01870, EC 2.4.2.10). Catalysed by orotate phosphoribosyltransferase: A11Q_801.
6. Orotidine 5'-phosphate => UMP. Orotidine 5'-phosphate <=> UMP + CO2 (R00965, EC 4.1.1.23). Catalysed by orotidine-5'-phosphate decarboxylase: A11Q_1928.

Tetrahydrofolate biosynthesis, mediated by ribA and trpF, GTP => THF (module M00840, partly present):
1. GTP => 2,5-Diamino-6-(5-phospho-D-ribosylamino)pyrimidin-4(3H)-one. Reaction R00425.
2. 2,5-Diamino-6-(5-phospho-D-ribosylamino)pyrimidin-4(3H)-one => Dihydroneopterin phosphate. Reaction R11072.
3. Dihydroneopterin phosphate => 7,8-Dihydroneopterin. Reaction R04621.
4. 7,8-Dihydroneopterin => 6-(Hydroxymethyl)-7,8-dihydropterin. 7,8-Dihydroneopterin <=> Glycolaldehyde + 6-(Hydroxymethyl)-7,8-dihydropterin (R03504, EC 4.1.2.25). Catalysed by 7,8-dihydroneopterin aldolase/epimerase/oxygenase: A11Q_797.
5. 6-(Hydroxymethyl)-7,8-dihydropterin => 6-Hydroxymethyl-7,8-dihydropterin diphosphate. ATP + 6-(Hydroxymethyl)-7,8-dihydropterin <=> AMP + 6-Hydroxymethyl-7,8-dihydropterin diphosphate (R03503, EC 2.7.6.3). Catalysed by 2-amino-4-hydroxy-6-hydroxymethyldihydropteridine diphosphokinase / dihydropteroate synthase: A11Q_798.
6. From the product of step 4: 6-(Hydroxymethyl)-7,8-dihydropterin => Dihydropteroate. 6-(Hydroxymethyl)-7,8-dihydropterin + 4-Aminobenzoate <=> Dihydropteroate + H2O (R03066, EC 2.5.1.15). Catalysed by 2-amino-4-hydroxy-6-hydroxymethyldihydropteridine diphosphokinase / dihydropteroate synthase: A11Q_798.
7. From the product of step 5: 6-Hydroxymethyl-7,8-dihydropterin diphosphate => Dihydropteroate. 6-Hydroxymethyl-7,8-dihydropterin diphosphate + 4-Aminobenzoate <=> Diphosphate + Dihydropteroate (R03067, EC 2.5.1.15). Catalysed by 2-amino-4-hydroxy-6-hydroxymethyldihydropteridine diphosphokinase / dihydropteroate synthase: A11Q_798.
8. Dihydropteroate => Dihydrofolate. ATP + Dihydropteroate + L-Glutamate <=> ADP + Orthophosphate + Dihydrofolate (R02237, EC 6.3.2.12, 6.3.2.17). Catalysed by dihydrofolate synthase / folylpolyglutamate synthase: A11Q_799.
9. Dihydrofolate <=> Tetrahydrofolate. Tetrahydrofolate + NAD+ <=> Dihydrofolate + NADH + H+ (R00936, EC 1.5.1.3). Catalysed by dihydrofolate reductase: A11Q_2036. Alternatively: Tetrahydrofolate + NADP+ <=> Dihydrofolate + NADPH + H+ (R00939, EC 1.5.1.3). Catalysed by dihydrofolate reductase: A11Q_2036.

Pantothenate biosynthesis, valine/L-aspartate => pantothenate (module M00119, partly present):
1. L-Valine <=> 3-Methyl-2-oxobutanoic acid. L-Valine + 2-Oxoglutarate <=> 3-Methyl-2-oxobutanoic acid + L-Glutamate (R01214, EC 2.6.1.42). Catalysed by branched-chain amino acid aminotransferase: A11Q_1695.
2. 3-Methyl-2-oxobutanoic acid => 2-Dehydropantoate. 5,10-Methylenetetrahydrofolate + 3-Methyl-2-oxobutanoic acid + H2O <=> Tetrahydrofolate + 2-Dehydropantoate (R01226, EC 2.1.2.11). Catalysed by 3-methyl-2-oxobutanoate hydroxymethyltransferase: A11Q_2261.
3. 2-Dehydropantoate => (R)-Pantoate. Reaction R02472.
4. New starting compound: L-Aspartate => beta-Alanine. L-Aspartate <=> beta-Alanine + CO2 (R00489, EC 4.1.1.11). Catalysed by aspartate 1-decarboxylase: A11Q_2265.
5. (R)-Pantoate + beta-Alanine => Pantothenate. ATP + (R)-Pantoate + beta-Alanine <=> AMP + Diphosphate + Pantothenate (R02473, EC 6.3.2.1). Catalysed by pantoate--beta-alanine ligase: A11Q_2262.

Pyridoxal phosphate biosynthesis, erythrose-4P => pyridoxal-P (module M00124, partly present):
1. D-Erythrose 4-phosphate <=> 4-Phospho-D-erythronate. Reaction R01825.
2. 4-Phospho-D-erythronate <=> 2-Oxo-3-hydroxy-4-phosphobutanoate. Reaction R04210.
3. 2-Oxo-3-hydroxy-4-phosphobutanoate <=> O-Phospho-4-hydroxy-L-threonine. Reaction R05085.
4. O-Phospho-4-hydroxy-L-threonine => 2-Amino-3-oxo-4-phosphonooxybutyrate. O-Phospho-4-hydroxy-L-threonine + NAD+ <=> 2-Amino-3-oxo-4-phosphonooxybutyrate + NADH + H+ (R05681, EC 1.1.1.262). Catalysed by 4-hydroxythreonine-4-phosphate dehydrogenase: A11Q_12.
5. 2-Amino-3-oxo-4-phosphonooxybutyrate => 3-Amino-2-oxopropyl phosphate. 2-Amino-3-oxo-4-phosphonooxybutyrate <=> 3-Amino-2-oxopropyl phosphate + CO2 (R07406, EC 1.1.1.262). Catalysed by 4-hydroxythreonine-4-phosphate dehydrogenase: A11Q_12.
6. 3-Amino-2-oxopropyl phosphate => Pyridoxine phosphate. 3-Amino-2-oxopropyl phosphate + 1-Deoxy-D-xylulose 5-phosphate <=> Pyridoxine phosphate + Orthophosphate + 2 H2O (R05838, EC 2.6.99.2). Catalysed by pyridoxine 5-phosphate synthase: A11Q_1369.
7. Pyridoxine phosphate => Pyridoxal phosphate. Pyridoxine phosphate + Oxygen <=> Hydrogen peroxide + Pyridoxal phosphate (R00278, EC 1.4.3.5). Catalysed by pyridoxamine 5'-phosphate oxidase: A11Q_938.

C1-unit interconversion, prokaryotes (module M00140, partly present):
1. Tetrahydrofolate => 5,10-Methylenetetrahydrofolate. 5,10-Methylenetetrahydrofolate + Glycine + H2O <=> Tetrahydrofolate + L-Serine (R00945, EC 2.1.2.1). Catalysed by glycine hydroxymethyltransferase: A11Q_1326.
2. 5,10-Methylenetetrahydrofolate <=> 5,10-Methenyltetrahydrofolate. 5,10-Methylenetetrahydrofolate + NADP+ <=> 5,10-Methenyltetrahydrofolate + NADPH (R01220, EC 1.5.1.5). Catalysed by methylenetetrahydrofolate dehydrogenase (NADP+) / methenyltetrahydrofolate cyclohydrolase: A11Q_632.
3. 5,10-Methenyltetrahydrofolate <=> 10-Formyltetrahydrofolate. 5,10-Methenyltetrahydrofolate + H2O <=> 10-Formyltetrahydrofolate + H+ (R01655, EC 3.5.4.9). Catalysed by methylenetetrahydrofolate dehydrogenase (NADP+) / methenyltetrahydrofolate cyclohydrolase: A11Q_632.
4. 10-Formyltetrahydrofolate => Tetrahydrofolate. Reaction R00943.

Further reactions:
  Malonyl-[acp] methyl ester => 3-Ketoglutaryl-[acp] methyl ester. Malonyl-[acp] methyl ester + Malonyl-[acyl-carrier protein] <=> 3-Ketoglutaryl-[acp] methyl ester + CO2 + Acyl-carrier protein (R10115, EC 2.3.1.179). Catalysed by 3-oxoacyl-[acyl-carrier-protein] synthase II: A11Q_1324.
  3-Ketoglutaryl-[acp] methyl ester => 3-Hydroxyglutaryl-[acp] methyl ester. 3-Ketoglutaryl-[acp] methyl ester + NADPH + H+ <=> 3-Hydroxyglutaryl-[acp] methyl ester + NADP+ (R10116, EC 1.1.1.100). Catalysed by 3-oxoacyl-[acyl-carrier protein] reductase: A11Q_1322.
  Glutaryl-[acp] methyl ester => 3-Ketopimeloyl-[acp] methyl ester. Glutaryl-[acp] methyl ester + Malonyl-[acyl-carrier protein] <=> 3-Ketopimeloyl-[acp] methyl ester + CO2 + Acyl-carrier protein (R10119, EC 2.3.1.179). Catalysed by 3-oxoacyl-[acyl-carrier-protein] synthase II: A11Q_1324.
  3-Ketopimeloyl-[acp] methyl ester => 3-Hydroxypimeloyl-[acp] methyl ester. 3-Ketopimeloyl-[acp] methyl ester + NADPH + H+ <=> 3-Hydroxypimeloyl-[acp] methyl ester + NADP+ (R10120, EC 1.1.1.100). Catalysed by 3-oxoacyl-[acyl-carrier protein] reductase: A11Q_1322.
  D-Ribulose 5-phosphate => L-3,4-Dihydroxybutan-2-one 4-phosphate. D-Ribulose 5-phosphate <=> L-3,4-Dihydroxybutan-2-one 4-phosphate + Formate (R07281, EC 4.1.99.12). Catalysed by 3,4-dihydroxy 2-butanone 4-phosphate synthase: A11Q_1932.
  Riboflavin => FMN. ATP + Riboflavin <=> ADP + FMN (R00549, EC 2.7.1.26). Catalysed by riboflavin kinase / FMN adenylyltransferase: A11Q_927.
  FMN => FAD. ATP + FMN <=> Diphosphate + FAD (R00161, EC 2.7.7.2). Catalysed by riboflavin kinase / FMN adenylyltransferase: A11Q_927.
  2-Methoxy-6-all-trans-polyprenyl-1,4-benzoquinol => 5-Methoxy-2-methyl-3-(all-trans-polyprenyl)benzene-1,4-diol. S-Adenosyl-L-methionine + 2-Methoxy-6-all-trans-polyprenyl-1,4-benzoquinol <=> S-Adenosyl-L-homocysteine + 5-Methoxy-2-methyl-3-(all-trans-polyprenyl)benzene-1,4-diol (R09737, EC 2.1.1.201). Catalysed by demethylmenaquinone methyltransferase / 2-methoxy-6-polyprenyl-1,4-benzoquinol methylase: A11Q_481.
  Cob(II)yrinate a,c diamide => Adenosyl cobyrinate a,c diamide. 2 ATP + 2 Cob(II)yrinate a,c diamide + [Reduced NADPH---hemoprotein reductase] <=> 2 Triphosphate + 2 Adenosyl cobyrinate a,c diamide + [Oxidized NADPH---hemoprotein reductase] (R12184, EC 2.5.1.17). Catalysed by cob(I)alamin adenosyltransferase: A11Q_1516.
  L-Tryptophan => L-Formylkynurenine. L-Tryptophan + Oxygen <=> L-Formylkynurenine (R00678, EC 1.13.11.11). Catalysed by tryptophan 2,3-dioxygenase: A11Q_1034.
  D-Mannose 1-phosphate => GDP-mannose. GTP + D-Mannose 1-phosphate <=> Diphosphate + GDP-mannose (R00885, EC 2.7.7.13). Catalysed by mannose-1-phosphate guanylyltransferase: A11Q_151.
  D-Glucose 1-phosphate => UDP-glucose. UTP + D-Glucose 1-phosphate <=> Diphosphate + UDP-glucose (R00289, EC 2.7.7.9). Catalysed by UTP--glucose-1-phosphate uridylyltransferase: A11Q_1482.
  UDP-glucose => UDP-glucuronate. UDP-glucose + H2O + 2 NAD+ <=> UDP-glucuronate + 2 NADH + 2 H+ (R00286, EC 1.1.1.22). Catalysed by UDPglucose 6-dehydrogenase: A11Q_1477.
  3-Aminopropanal => beta-Alanine. 3-Aminopropanal + NAD+ + H2O <=> beta-Alanine + NADH + H+ (R00904, EC 1.2.1.3). Catalysed by aldehyde dehydrogenase (NAD+): A11Q_1299.
  L-Glutamate => gamma-L-Glutamyl-L-cysteine. ATP + L-Glutamate + L-Cysteine <=> ADP + Orthophosphate + gamma-L-Glutamyl-L-cysteine (R00894, EC 6.3.2.2). Catalysed by glutamate---cysteine ligase: A11Q_182.
  Chorismate => 4-Amino-4-deoxychorismate. Chorismate + L-Glutamine <=> 4-Amino-4-deoxychorismate + L-Glutamate (R01716, EC 2.6.1.85). Catalysed by para-aminobenzoate synthetase component II: A11Q_2173; para-aminobenzoate synthetase component I: A11Q_2174.
  4-Amino-4-deoxychorismate => 4-Aminobenzoate. 4-Amino-4-deoxychorismate <=> 4-Aminobenzoate + Pyruvate (R05553, EC 4.1.3.38). Catalysed by 4-amino-4-deoxychorismate lyase: A11Q_2175.
  Phylloquinone => Phylloquinol. Phylloquinone + NADH + H+ <=> Phylloquinol + NAD+ (R03816, EC 1.6.5.2). Catalysed by NAD(P)H dehydrogenase (quinone): A11Q_295.
  Heme => Heme O. Heme + H2O + trans,trans-Farnesyl diphosphate <=> Heme O + Diphosphate (R07411, EC 2.5.1.141). Catalysed by heme o synthase: A11Q_452.
  Heme O => Heme A. Heme O + H2O + 2 Acceptor <=> Heme A + 2 Reduced acceptor (R07412, EC 1.17.99.9). Catalysed by heme a synthase: A11Q_1412.
  GTP => 7,8-Dihydroneopterin 3'-triphosphate. GTP + H2O <=> 7,8-Dihydroneopterin 3'-triphosphate + Formate (R00424, EC 3.5.4.16). Catalysed by GTP cyclohydrolase IA: A11Q_951.
  Menaquinone => Menaquinol. Menaquinone + H+ + NADH <=> Menaquinol + NAD+ (R02964, EC 1.6.5.2). Catalysed by NAD(P)H dehydrogenase (quinone): A11Q_295.
  NAD+ => NADP+. ATP + NAD+ <=> ADP + NADP+ (R00104, EC 2.7.1.23). Catalysed by NAD+ kinase: A11Q_2002.
  Dihydrofolate <=> Folate. Dihydrofolate + NAD+ <=> Folate + NADH + H+ (R02235, EC 1.5.1.3). Catalysed by dihydrofolate reductase: A11Q_2036.
  Folate => Tetrahydrofolate. Tetrahydrofolate + 2 NAD+ <=> Folate + 2 NADH + 2 H+ (R00937, EC 1.5.1.3). Catalysed by dihydrofolate reductase: A11Q_2036.
  Tetrahydrofolate <=> THF-L-glutamate. ATP + Tetrahydrofolate + L-Glutamate <=> ADP + Orthophosphate + THF-L-glutamate (R00942, EC 6.3.2.17). Catalysed by dihydrofolate synthase / folylpolyglutamate synthase: A11Q_799.
  Folate => Tetrahydrofolate. Tetrahydrofolate + 2 NADP+ <=> Folate + 2 NADPH + 2 H+ (R00940, EC 1.5.1.3). Catalysed by dihydrofolate reductase: A11Q_2036.
  Dihydrofolate <=> Folate. Dihydrofolate + NADP+ <=> Folate + NADPH + H+ (R02236, EC 1.5.1.3). Catalysed by dihydrofolate reductase: A11Q_2036.
  Enzyme N6-(dihydrolipoyl)lysine <=> Enzyme N6-(lipoyl)lysine. Enzyme N6-(dihydrolipoyl)lysine + NAD+ <=> Enzyme N6-(lipoyl)lysine + NADH + H+ (R07618, EC 1.8.1.4). Catalysed by dihydrolipoyl dehydrogenase: A11Q_1817, A11Q_696.
  L-Methionine => S-Adenosyl-L-methionine. Orthophosphate + Diphosphate + S-Adenosyl-L-methionine <=> ATP + L-Methionine + H2O (R00177, EC 2.5.1.6). Catalysed by S-adenosylmethionine synthetase: A11Q_740.
  Cob(I)alamin => Cobamide coenzyme. ATP + Cob(I)alamin <=> Triphosphate + Cobamide coenzyme (R01492, EC 2.5.1.17). Catalysed by cob(I)alamin adenosyltransferase: A11Q_1516.
  3-(4-Hydroxyphenyl)pyruvate => Homogentisate. 3-(4-Hydroxyphenyl)pyruvate + Oxygen <=> Homogentisate + CO2 (R02521, EC 1.13.11.27). Catalysed by 4-hydroxyphenylpyruvate dioxygenase: A11Q_2251.
  L-Cysteine => [Enzyme]-S-sulfanylcysteine. [Enzyme]-cysteine + L-Cysteine <=> [Enzyme]-S-sulfanylcysteine + L-Alanine (R07460, EC 2.8.1.7). Catalysed by cysteine desulfurase: A11Q_1365.
  Octanoic acid => [Lipoyl-carrier protein E2]-N6-octanoyl-L-lysine. ATP + Octanoic acid + Lipoyl-carrier protein E2 <=> [Lipoyl-carrier protein E2]-N6-octanoyl-L-lysine + AMP + Diphosphate (R12429, EC 6.3.1.20). Catalysed by lipoate---protein ligase: A11Q_639.
  7,8-Dihydrobiopterin => Tetrahydrobiopterin. Tetrahydrobiopterin + NADP+ <=> 7,8-Dihydrobiopterin + NADPH + H+ (R11765, EC 1.5.1.3). Catalysed by dihydrofolate reductase: A11Q_2036.
  THF-polyglutamate <=> THF-polyglutamate. ATP + THF-polyglutamate(n) + L-Glutamate <=> ADP + Orthophosphate + THF-polyglutamate(n+1) (R04241, EC 6.3.2.17). Catalysed by dihydrofolate synthase / folylpolyglutamate synthase: A11Q_799.

Modules complete in this genome:
  Adenine ribonucleotide biosynthesis, IMP => ADP,ATP (M00049)
  Pyrimidine ribonucleotide biosynthesis, UMP => UDP/UTP,CDP/CTP (M00052)
  NAD biosynthesis, aspartate => quinolinate => NAD (M00115)
  Coenzyme A biosynthesis, pantothenate => CoA (M00120)
  Lipoic acid biosynthesis, plants and bacteria, octanoyl-ACP => dihydrolipoyl-E2/H (M00881)
